# Biosynthesis of cofactors - Yersinia pseudotuberculosis 1 (part 1 of 2)
KEGG pathway ypc01240
Organism: Yersinia pseudotuberculosis 1 (Prokaryotes > Bacteria > Enterobacteria > Yersinia)
Derived from the reference map by orthology, which does not show that the pathway is active here.
Class: Pathway map

Heme biosynthesis, plants and bacteria, glutamate => heme (module M00121, complete in this genome):
1. L-Glutamate => L-Glutamyl-tRNA(Glu). tRNA(Glu) + L-Glutamate + ATP <=> L-Glutamyl-tRNA(Glu) + Diphosphate + AMP (R05578, EC 6.1.1.17). Catalysed by glutamyl-tRNA synthetase: gltX (BZ23_2293).
2. L-Glutamyl-tRNA(Glu) => (S)-4-Amino-5-oxopentanoate. L-Glutamyl-tRNA(Glu) + NADPH + H+ <=> (S)-4-Amino-5-oxopentanoate + tRNA(Glu) + NADP+ (R04109, EC 1.2.1.70). Catalysed by glutamyl-tRNA reductase: hemA (BZ23_1564).
3. (S)-4-Amino-5-oxopentanoate => 5-Aminolevulinate. 5-Aminolevulinate <=> (S)-4-Amino-5-oxopentanoate (R02272, EC 5.4.3.8). Catalysed by glutamate-1-semialdehyde 2,1-aminomutase: hemL (BZ23_219).
4. 5-Aminolevulinate => Porphobilinogen. 2 5-Aminolevulinate <=> Porphobilinogen + 2 H2O (R00036, EC 4.2.1.24). Catalysed by porphobilinogen synthase: BZ23_3891.
5. Porphobilinogen => Hydroxymethylbilane. 4 Porphobilinogen + H2O <=> Hydroxymethylbilane + 4 Ammonia (R00084, EC 2.5.1.61). Catalysed by hydroxymethylbilane synthase: hemC (BZ23_3812).
6. Hydroxymethylbilane => Uroporphyrinogen III. Hydroxymethylbilane <=> Uroporphyrinogen III + H2O (R03165, EC 4.2.1.75). Catalysed by uroporphyrinogen-III synthase: BZ23_3811.
7. Uroporphyrinogen III => Coproporphyrinogen III. Uroporphyrinogen III <=> Coproporphyrinogen III + 4 CO2 (R03197, EC 4.1.1.37). Catalysed by uroporphyrinogen decarboxylase: hemE (BZ23_3933).
8. Coproporphyrinogen III => Protoporphyrinogen IX. Coproporphyrinogen III + Oxygen <=> Protoporphyrinogen IX + 2 CO2 + 2 H2O (R03220, EC 1.3.3.3). Catalysed by coproporphyrinogen III oxidase: BZ23_2342. Alternatively: Coproporphyrinogen III + 2 S-Adenosyl-L-methionine <=> Protoporphyrinogen IX + 2 CO2 + 2 L-Methionine + 2 5'-Deoxyadenosine (R06895, EC 1.3.98.3). Catalysed by oxygen-independent coproporphyrinogen III oxidase: hemN (BZ23_3637).
9. Protoporphyrinogen IX => Protoporphyrin. Protoporphyrinogen IX + 3 Quinone <=> Protoporphyrin + 3 Hydroquinone (R09489, EC 1.3.5.3). Catalysed by menaquinone-dependent protoporphyrinogen oxidase: BZ23_3900.
10. Protoporphyrin => Heme. Protoporphyrin + Fe2+ <=> Heme + 2 H+ (R00310, EC 4.98.1.1). Catalysed by protoporphyrin/coproporphyrin ferrochelatase: hemH (BZ23_516).

Riboflavin biosynthesis, plants and bacteria, GTP => riboflavin/FMN/FAD (module M00125, complete in this genome):
1. GTP => 2,5-Diamino-6-(5-phospho-D-ribosylamino)pyrimidin-4(3H)-one. GTP + 4 H2O <=> Formate + 2,5-Diamino-6-(5-phospho-D-ribosylamino)pyrimidin-4(3H)-one + 2 Orthophosphate (R00425, EC 3.5.4.25). Catalysed by GTP cyclohydrolase II: ribA (BZ23_1709).
2. 2,5-Diamino-6-(5-phospho-D-ribosylamino)pyrimidin-4(3H)-one => 5-Amino-6-(5'-phosphoribosylamino)uracil. 2,5-Diamino-6-(5-phospho-D-ribosylamino)pyrimidin-4(3H)-one + H2O <=> 5-Amino-6-(5'-phosphoribosylamino)uracil + Ammonia (R03459, EC 3.5.4.26). Catalysed by diaminohydroxyphosphoribosylaminopyrimidine deaminase / 5-amino-6-(5-phosphoribosylamino)uracil reductase: ribD (BZ23_455).
3. 5-Amino-6-(5'-phosphoribosylamino)uracil => 5-Amino-6-(5'-phospho-D-ribitylamino)uracil. 5-Amino-6-(5'-phospho-D-ribitylamino)uracil + NADP+ <=> 5-Amino-6-(5'-phosphoribosylamino)uracil + NADPH + H+ (R03458, EC 1.1.1.193). Catalysed by diaminohydroxyphosphoribosylaminopyrimidine deaminase / 5-amino-6-(5-phosphoribosylamino)uracil reductase: ribD.
4. 5-Amino-6-(5'-phospho-D-ribitylamino)uracil => 5-Amino-6-(1-D-ribitylamino)uracil. 5-Amino-6-(5'-phospho-D-ribitylamino)uracil + H2O <=> 5-Amino-6-(1-D-ribitylamino)uracil + Orthophosphate (R07280, EC 3.1.3.104). Catalysed by FMN hydrolase / 5-amino-6-(5-phospho-D-ribitylamino)uracil phosphatase: BZ23_3820.
5. New starting compound: D-Ribulose 5-phosphate => L-3,4-Dihydroxybutan-2-one 4-phosphate. D-Ribulose 5-phosphate <=> L-3,4-Dihydroxybutan-2-one 4-phosphate + Formate (R07281, EC 4.1.99.12). Catalysed by 3,4-dihydroxy 2-butanone 4-phosphate synthase: ribB (BZ23_2976).
6. 5-Amino-6-(1-D-ribitylamino)uracil + L-3,4-Dihydroxybutan-2-one 4-phosphate => 6,7-Dimethyl-8-(D-ribityl)lumazine. 5-Amino-6-(1-D-ribitylamino)uracil + L-3,4-Dihydroxybutan-2-one 4-phosphate <=> 6,7-Dimethyl-8-(D-ribityl)lumazine + 2 H2O + Orthophosphate (R04457, EC 2.5.1.78). Catalysed by 6,7-dimethyl-8-ribityllumazine synthase: ribH (BZ23_456).
7. 6,7-Dimethyl-8-(D-ribityl)lumazine => Riboflavin. 2 6,7-Dimethyl-8-(D-ribityl)lumazine <=> Riboflavin + 5-Amino-6-(1-D-ribitylamino)uracil (R00066, EC 2.5.1.9). Catalysed by riboflavin synthase: ribE (BZ23_1875).
8. Riboflavin => FMN. ATP + Riboflavin <=> ADP + FMN (R00549, EC 2.7.1.26). Catalysed by riboflavin kinase / FMN adenylyltransferase: ribF (BZ23_94).
9. FMN => FAD. ATP + FMN <=> Diphosphate + FAD (R00161, EC 2.7.7.2). Catalysed by riboflavin kinase / FMN adenylyltransferase: ribF.

Menaquinone biosynthesis, chorismate (+ polyprenyl-PP) => menaquinol (module M00116, complete in this genome):
1. Chorismate <=> Isochorismate (R01717, EC 5.4.4.2). Catalysed by menaquinone-specific isochorismate synthase: menF (BZ23_2141).
2. Isochorismate => 2-Succinyl-5-enolpyruvyl-6-hydroxy-3-cyclohexene-1-carboxylate. Isochorismate + 2-Oxoglutarate <=> 2-Succinyl-5-enolpyruvyl-6-hydroxy-3-cyclohexene-1-carboxylate + CO2 (R08165, EC 2.2.1.9). Catalysed by 2-succinyl-5-enolpyruvyl-6-hydroxy-3-cyclohexene-1-carboxylate synthase: menD (BZ23_2140).
3. 2-Succinyl-5-enolpyruvyl-6-hydroxy-3-cyclohexene-1-carboxylate => (1R,6R)-6-Hydroxy-2-succinylcyclohexa-2,4-diene-1-carboxylate. 2-Succinyl-5-enolpyruvyl-6-hydroxy-3-cyclohexene-1-carboxylate <=> (1R,6R)-6-Hydroxy-2-succinylcyclohexa-2,4-diene-1-carboxylate + Pyruvate (R08166, EC 4.2.99.20). Catalysed by 2-succinyl-6-hydroxy-2,4-cyclohexadiene-1-carboxylate synthase: menH (BZ23_2139).
4. (1R,6R)-6-Hydroxy-2-succinylcyclohexa-2,4-diene-1-carboxylate => 2-Succinylbenzoate. 2-Succinylbenzoate + H2O <=> (1R,6R)-6-Hydroxy-2-succinylcyclohexa-2,4-diene-1-carboxylate (R04031, EC 4.2.1.113). Catalysed by o-succinylbenzoate synthase: menC (BZ23_2137).
5. 2-Succinylbenzoate => 2-Succinylbenzoyl-CoA. ATP + 2-Succinylbenzoate + CoA <=> AMP + Diphosphate + 2-Succinylbenzoyl-CoA (R04030, EC 6.2.1.26). Catalysed by o-succinylbenzoate---CoA ligase: menE (BZ23_2136).
6. 2-Succinylbenzoyl-CoA => 1,4-Dihydroxy-2-naphthoyl-CoA. 2-Succinylbenzoyl-CoA <=> 1,4-Dihydroxy-2-naphthoyl-CoA + H2O (R07263, EC 4.1.3.36). Catalysed by naphthoate synthase: menB (BZ23_2138).
7. 1,4-Dihydroxy-2-naphthoyl-CoA => 1,4-Dihydroxy-2-naphthoate. 1,4-Dihydroxy-2-naphthoyl-CoA + H2O <=> 1,4-Dihydroxy-2-naphthoate + CoA (R07262, EC 3.1.2.28). Catalysed by 1,4-dihydroxy-2-naphthoyl-CoA hydrolase: ydiI (BZ23_1889).
8. 1,4-Dihydroxy-2-naphthoate + all-trans-Polyprenyl diphosphate => Demethylmenaquinol. all-trans-Polyprenyl diphosphate + 1,4-Dihydroxy-2-naphthoate <=> Demethylmenaquinol + Diphosphate + CO2 (R10757, EC 2.5.1.74). Catalysed by 1,4-dihydroxy-2-naphthoate polyprenyltransferase: menA (BZ23_3710).
9. Demethylmenaquinol => Menaquinol. Demethylmenaquinol + S-Adenosyl-L-methionine <=> Menaquinol + S-Adenosyl-L-homocysteine (R09736, EC 2.1.1.163). Catalysed by demethylmenaquinone methyltransferase / 2-methoxy-6-polyprenyl-1,4-benzoquinol methylase: ubiE (BZ23_3884).

Ubiquinone biosynthesis, prokaryotes, chorismate (+ polyprenyl-PP) => ubiquinol (module M00117, complete in this genome):
1. Chorismate <=> 4-Hydroxybenzoate. 4-Hydroxybenzoate + Pyruvate <=> Chorismate (R01302, EC 4.1.3.40). Catalysed by chorismate lyase: BZ23_4006.
2. 4-Hydroxybenzoate + all-trans-Polyprenyl diphosphate => 4-Hydroxy-3-polyprenylbenzoate. all-trans-Polyprenyl diphosphate + 4-Hydroxybenzoate <=> 4-Hydroxy-3-polyprenylbenzoate + Diphosphate (R05000, EC 2.5.1.39). Catalysed by 4-hydroxybenzoate polyprenyltransferase: ubiA (BZ23_4007).
3. 4-Hydroxy-3-polyprenylbenzoate => 2-Polyprenylphenol. 2-Polyprenylphenol + CO2 <=> 4-Hydroxy-3-polyprenylbenzoate (R04985, EC 4.1.1.98). Catalysed by 4-hydroxy-3-polyprenylbenzoate decarboxylase: BZ23_3893; flavin prenyltransferase: BZ23_2191.
4. 2-Polyprenylphenol => 2-Polyprenyl-6-hydroxyphenol. 2-Polyprenylphenol + NADPH + H+ + Oxygen <=> 2-Polyprenyl-6-hydroxyphenol + NADP+ + H2O (R08768, EC 1.14.13.240). Catalysed by 2-polyprenylphenol 6-hydroxylase: BZ23_2747.
5. 2-Polyprenyl-6-hydroxyphenol => 2-Polyprenyl-6-methoxyphenol. 2-Polyprenyl-6-hydroxyphenol + S-Adenosyl-L-methionine <=> 2-Polyprenyl-6-methoxyphenol + S-Adenosyl-L-homocysteine (R08769, EC 2.1.1.222). Catalysed by 2-polyprenyl-6-hydroxyphenyl methylase / 3-demethylubiquinone-9 3-methyltransferase: ubiG (BZ23_855).
6. 2-Polyprenyl-6-methoxyphenol => 2-Methoxy-6-all-trans-polyprenyl-1,4-benzoquinol. 2-Polyprenyl-6-methoxyphenol + Oxygen <=> 2-Methoxy-6-all-trans-polyprenyl-1,4-benzoquinol + H2O (R12658, EC 1.14.13.-). Catalysed by 2-octaprenyl-6-methoxyphenol hydroxylase: ubiH (BZ23_2748).
7. 2-Methoxy-6-all-trans-polyprenyl-1,4-benzoquinol => 5-Methoxy-2-methyl-3-(all-trans-polyprenyl)benzene-1,4-diol. S-Adenosyl-L-methionine + 2-Methoxy-6-all-trans-polyprenyl-1,4-benzoquinol <=> S-Adenosyl-L-homocysteine + 5-Methoxy-2-methyl-3-(all-trans-polyprenyl)benzene-1,4-diol (R09737, EC 2.1.1.201). Catalysed by demethylmenaquinone methyltransferase / 2-methoxy-6-polyprenyl-1,4-benzoquinol methylase: ubiE.
8. 5-Methoxy-2-methyl-3-(all-trans-polyprenyl)benzene-1,4-diol => 3-Demethylubiquinol. 5-Methoxy-2-methyl-3-(all-trans-polyprenyl)benzene-1,4-diol + Reduced acceptor + Oxygen <=> 3-Demethylubiquinol + Acceptor + H2O (R12067, EC 1.14.99.60). Catalysed by 3-demethoxyubiquinol 3-hydroxylase: BZ23_642.
9. 3-Demethylubiquinol => Ubiquinol. S-Adenosyl-L-methionine + 3-Demethylubiquinol <=> S-Adenosyl-L-homocysteine + Ubiquinol (R12657, EC 2.1.1.64). Catalysed by 2-polyprenyl-6-hydroxyphenyl methylase / 3-demethylubiquinone-9 3-methyltransferase: ubiG.

Tetrahydrofolate biosynthesis, GTP => THF (module M00126, complete in this genome):
1. GTP => Formamidopyrimidine nucleoside triphosphate. GTP + H2O <=> Formamidopyrimidine nucleoside triphosphate (R00428, EC 3.5.4.16). Catalysed by GTP cyclohydrolase IA: folE (BZ23_1137).
2. Formamidopyrimidine nucleoside triphosphate => 2,5-Diaminopyrimidine nucleoside triphosphate. Formamidopyrimidine nucleoside triphosphate + H2O <=> 2,5-Diaminopyrimidine nucleoside triphosphate + Formate (R05046, EC 3.5.4.16). Catalysed by GTP cyclohydrolase IA: folE.
3. 2,5-Diaminopyrimidine nucleoside triphosphate <=> 2,5-Diamino-6-(5'-triphosphoryl-3',4'-trihydroxy-2'-oxopentyl)-amino-4-oxopyrimidine (R05048, EC 3.5.4.16). Catalysed by GTP cyclohydrolase IA: folE.
4. 2,5-Diamino-6-(5'-triphosphoryl-3',4'-trihydroxy-2'-oxopentyl)-amino-4-oxopyrimidine => 7,8-Dihydroneopterin 3'-triphosphate. 7,8-Dihydroneopterin 3'-triphosphate + H2O <=> 2,5-Diamino-6-(5'-triphosphoryl-3',4'-trihydroxy-2'-oxopentyl)-amino-4-oxopyrimidine (R04639, EC 3.5.4.16). Catalysed by GTP cyclohydrolase IA: folE.
5. 7,8-Dihydroneopterin 3'-triphosphate => Dihydroneopterin phosphate. 7,8-Dihydroneopterin 3'-triphosphate + H2O <=> Dihydroneopterin phosphate + Diphosphate (R04638, EC 3.6.1.67). Catalysed by dihydroneopterin triphosphate diphosphatase: nudB (BZ23_1598).
6. Dihydroneopterin phosphate => 7,8-Dihydroneopterin. Reaction R04621. No gene is listed for this step.
- Alternative to steps 5-6: 7,8-Dihydroneopterin 3'-triphosphate => 7,8-Dihydroneopterin. 7,8-Dihydroneopterin 3'-triphosphate + 3 H2O <=> 7,8-Dihydroneopterin + 3 Orthophosphate (R04620, EC 3.1.3.1). Catalysed by alkaline phosphatase: BZ23_1788.
7. 7,8-Dihydroneopterin => 6-(Hydroxymethyl)-7,8-dihydropterin. 7,8-Dihydroneopterin <=> Glycolaldehyde + 6-(Hydroxymethyl)-7,8-dihydropterin (R03504, EC 4.1.2.25). Catalysed by 7,8-dihydroneopterin aldolase/epimerase/oxygenase: folB (BZ23_2985).
8. 6-(Hydroxymethyl)-7,8-dihydropterin => 6-Hydroxymethyl-7,8-dihydropterin diphosphate. ATP + 6-(Hydroxymethyl)-7,8-dihydropterin <=> AMP + 6-Hydroxymethyl-7,8-dihydropterin diphosphate (R03503, EC 2.7.6.3). Catalysed by 2-amino-4-hydroxy-6-hydroxymethyldihydropteridine diphosphokinase: folK (BZ23_208).
9. From the product of step 7: 6-(Hydroxymethyl)-7,8-dihydropterin => Dihydropteroate. 6-(Hydroxymethyl)-7,8-dihydropterin + 4-Aminobenzoate <=> Dihydropteroate + H2O (R03066, EC 2.5.1.15). Catalysed by dihydropteroate synthase: folP (BZ23_4119).
10. From the product of step 8: 6-Hydroxymethyl-7,8-dihydropterin diphosphate => Dihydropteroate. 6-Hydroxymethyl-7,8-dihydropterin diphosphate + 4-Aminobenzoate <=> Diphosphate + Dihydropteroate (R03067, EC 2.5.1.15). Catalysed by dihydropteroate synthase: folP.
11. Dihydropteroate => Dihydrofolate. ATP + Dihydropteroate + L-Glutamate <=> ADP + Orthophosphate + Dihydrofolate (R02237, EC 6.3.2.12, 6.3.2.17). Catalysed by dihydrofolate synthase / folylpolyglutamate synthase: folC (BZ23_2195).
12. Dihydrofolate <=> Tetrahydrofolate. Tetrahydrofolate + NAD+ <=> Dihydrofolate + NADH + H+ (R00936, EC 1.5.1.3). Catalysed by dihydrofolate reductase: folA (BZ23_105). Alternatively: Tetrahydrofolate + NADP+ <=> Dihydrofolate + NADPH + H+ (R00939, EC 1.5.1.3). Catalysed by dihydrofolate reductase: folA.

Thiamine biosynthesis, prokaryotes, AIR (+ DXP/tyrosine) => TMP/TPP (module M00127, complete in this genome):
1. Sulfur-carrier protein => Adenylyl-[sulfur-carrier protein]. Sulfur-carrier protein + ATP <=> Adenylyl-[sulfur-carrier protein] + Diphosphate (R07459, EC 2.7.7.73). Catalysed by sulfur carrier protein ThiS adenylyltransferase: BZ23_3927.
2. Adenylyl-[sulfur-carrier protein] => Thiocarboxy-[sulfur-carrier protein]. [Enzyme]-S-sulfanylcysteine + Adenylyl-[sulfur-carrier protein] + Reduced acceptor <=> AMP + Thiocarboxy-[sulfur-carrier protein] + [Enzyme]-cysteine + Acceptor (R07461, EC 2.8.1.4). Catalysed by tRNA uracil 4-sulfurtransferase: thiI (BZ23_463).
3. New starting compound: L-Tyrosine => Iminoglycine. L-Tyrosine + S-Adenosyl-L-methionine + Reduced acceptor <=> Iminoglycine + 4-Cresol + 5'-Deoxyadenosine + L-Methionine + Acceptor (R10246, EC 4.1.99.19). Catalysed by 2-iminoacetate synthase: thiH (BZ23_3924).
4. 1-Deoxy-D-xylulose 5-phosphate + Iminoglycine + Thiocarboxy-[sulfur-carrier protein] => 2-[(2R,5Z)-2-Carboxy-4-methylthiazol-5(2H)-ylidene]ethyl phosphate. 1-Deoxy-D-xylulose 5-phosphate + Iminoglycine + Thiocarboxy-[sulfur-carrier protein] <=> 2-[(2R,5Z)-2-Carboxy-4-methylthiazol-5(2H)-ylidene]ethyl phosphate + Sulfur-carrier protein + 2 H2O (R10247, EC 2.8.1.10). Catalysed by thiazole synthase: BZ23_3925.
5. 2-[(2R,5Z)-2-Carboxy-4-methylthiazol-5(2H)-ylidene]ethyl phosphate => 2-(2-Carboxy-4-methylthiazol-5-yl)ethyl phosphate. Reaction R09977. No gene is listed for this step.
6. New starting compound: Aminoimidazole ribotide => 4-Amino-2-methyl-5-(phosphooxymethyl)pyrimidine. Aminoimidazole ribotide + S-Adenosyl-L-methionine <=> 4-Amino-2-methyl-5-(phosphooxymethyl)pyrimidine + 5'-Deoxyadenosine + L-Methionine + Formate + CO (R03472, EC 4.1.99.17). Catalysed by phosphomethylpyrimidine synthase: thiC (BZ23_3929).
7. 4-Amino-2-methyl-5-(phosphooxymethyl)pyrimidine => 4-Amino-5-hydroxymethyl-2-methylpyrimidine diphosphate. ATP + 4-Amino-2-methyl-5-(phosphooxymethyl)pyrimidine <=> ADP + 4-Amino-5-hydroxymethyl-2-methylpyrimidine diphosphate (R04509, EC 2.7.4.7). Catalysed by hydroxymethylpyrimidine/phosphomethylpyrimidine kinase: thiD (BZ23_2411).
8. 4-Amino-5-hydroxymethyl-2-methylpyrimidine diphosphate + 2-(2-Carboxy-4-methylthiazol-5-yl)ethyl phosphate => Thiamin monophosphate. 4-Amino-5-hydroxymethyl-2-methylpyrimidine diphosphate + 2-(2-Carboxy-4-methylthiazol-5-yl)ethyl phosphate <=> Thiamin monophosphate + Diphosphate + CO2 (R10712, EC 2.5.1.3). Catalysed by thiamine-phosphate pyrophosphorylase: thiE (BZ23_3928).
9. Thiamin monophosphate => Thiamin diphosphate. ATP + Thiamin monophosphate <=> ADP + Thiamin diphosphate (R00617, EC 2.7.4.16). Catalysed by thiamine-monophosphate kinase: thiL (BZ23_458).

Siroheme biosynthesis, glutamyl-tRNA => siroheme (module M00846, complete in this genome):
1. L-Glutamyl-tRNA(Glu) => (S)-4-Amino-5-oxopentanoate. Reaction R04109 (hemA), as in step 2 of module M00121.
2. (S)-4-Amino-5-oxopentanoate => 5-Aminolevulinate. Reaction R02272 (hemL), as in step 3 of module M00121.
3. 5-Aminolevulinate => Porphobilinogen. Reaction R00036 (BZ23_3891), as in step 4 of module M00121.
4. Porphobilinogen => Hydroxymethylbilane. Reaction R00084 (hemC), as in step 5 of module M00121.
5. Hydroxymethylbilane => Uroporphyrinogen III. Reaction R03165 (BZ23_3811), as in step 6 of module M00121.
6. Uroporphyrinogen III => Precorrin 2. 2 S-Adenosyl-L-methionine + Uroporphyrinogen III <=> 2 S-Adenosyl-L-homocysteine + Precorrin 2 (R03194, EC 2.1.1.107). Catalysed by uroporphyrin-III C-methyltransferase / precorrin-2 dehydrogenase / sirohydrochlorin ferrochelatase: cobA (BZ23_240), cysG (BZ23_3363); uroporphyrin-III C-methyltransferase: BZ23_3810.
7. Precorrin 2 => Sirohydrochlorin. Precorrin 2 + NAD+ <=> Sirohydrochlorin + NADH + H+ (R03947, EC 1.3.1.76). Catalysed by uroporphyrin-III C-methyltransferase / precorrin-2 dehydrogenase / sirohydrochlorin ferrochelatase: cobA, cysG.
8. Sirohydrochlorin => Siroheme. Siroheme + 2 H+ <=> Fe2+ + Sirohydrochlorin (R02864, EC 4.99.1.4). Catalysed by uroporphyrin-III C-methyltransferase / precorrin-2 dehydrogenase / sirohydrochlorin ferrochelatase: cobA, cysG.

Ubiquinone biosynthesis, O2-independent, prokaryotes, chorismate (+ polyprenyl-PP) => ubiquinol (module M00989, complete in this genome):
1. Chorismate <=> 4-Hydroxybenzoate. Reaction R01302 (BZ23_4006), as in step 1 of module M00117.
2. 4-Hydroxybenzoate + all-trans-Polyprenyl diphosphate => 4-Hydroxy-3-polyprenylbenzoate. Reaction R05000 (ubiA), as in step 2 of module M00117.
3. 4-Hydroxy-3-polyprenylbenzoate => 2-Polyprenylphenol. Reaction R04985 (BZ23_3893, BZ23_2191), as in step 3 of module M00117.
4. 2-Polyprenylphenol => 2-Polyprenyl-6-hydroxyphenol. 2-Polyprenylphenol + Prephenate + Acceptor <=> 2-Polyprenyl-6-hydroxyphenol + Phenylpyruvate + CO2 + Reduced acceptor (R13439, EC 1.97.1.15). Catalysed by 2-(all-trans-polyprenyl)phenol 6-hydroxylase (prephenate) UbiU: BZ23_4141; 2-(all-trans-polyprenyl)phenol 6-hydroxylase (prephenate) UbiV: BZ23_4140.
5. 2-Polyprenyl-6-hydroxyphenol => 2-Polyprenyl-6-methoxyphenol. Reaction R08769 (ubiG), as in step 5 of module M00117.
6. 2-Polyprenyl-6-methoxyphenol => 2-Methoxy-6-all-trans-polyprenyl-1,4-benzoquinol. 2-Polyprenyl-6-methoxyphenol + Prephenate + Acceptor <=> 2-Methoxy-6-all-trans-polyprenyl-1,4-benzoquinol + Phenylpyruvate + CO2 + Reduced acceptor (R13440, EC 1.97.1.15). Catalysed by 2-(all-trans-polyprenyl)phenol 6-hydroxylase (prephenate) UbiU: BZ23_4141; 2-(all-trans-polyprenyl)phenol 6-hydroxylase (prephenate) UbiV: BZ23_4140.
7. 2-Methoxy-6-all-trans-polyprenyl-1,4-benzoquinol => 5-Methoxy-2-methyl-3-(all-trans-polyprenyl)benzene-1,4-diol. Reaction R09737 (ubiE), as in step 7 of module M00117.
8. 5-Methoxy-2-methyl-3-(all-trans-polyprenyl)benzene-1,4-diol => 3-Demethylubiquinol. 5-Methoxy-2-methyl-3-(all-trans-polyprenyl)benzene-1,4-diol + Prephenate + Acceptor <=> 3-Demethylubiquinol + Phenylpyruvate + CO2 + Reduced acceptor (R13441, EC 1.97.1.15). Catalysed by 2-(all-trans-polyprenyl)phenol 6-hydroxylase (prephenate) UbiU: BZ23_4141; 2-(all-trans-polyprenyl)phenol 6-hydroxylase (prephenate) UbiV: BZ23_4140.
9. 3-Demethylubiquinol => Ubiquinol. Reaction R12657 (ubiG), as in step 9 of module M00117.

Pyridoxal phosphate biosynthesis, erythrose-4P => pyridoxal-P (module M00124, complete in this genome):
1. D-Erythrose 4-phosphate <=> 4-Phospho-D-erythronate. D-Erythrose 4-phosphate + NAD+ + H2O <=> 4-Phospho-D-erythronate + NADH + H+ (R01825, EC 1.2.1.72). Catalysed by D-erythrose 4-phosphate dehydrogenase: epd (BZ23_2761).
2. 4-Phospho-D-erythronate <=> 2-Oxo-3-hydroxy-4-phosphobutanoate. 4-Phospho-D-erythronate + NAD+ <=> 2-Oxo-3-hydroxy-4-phosphobutanoate + NADH + H+ (R04210, EC 1.1.1.290). Catalysed by erythronate-4-phosphate dehydrogenase: pdxB (BZ23_2200).
3. 2-Oxo-3-hydroxy-4-phosphobutanoate <=> O-Phospho-4-hydroxy-L-threonine. O-Phospho-4-hydroxy-L-threonine + 2-Oxoglutarate <=> 2-Oxo-3-hydroxy-4-phosphobutanoate + L-Glutamate (R05085, EC 2.6.1.52). Catalysed by phosphoserine aminotransferase: serC (BZ23_1025).
4. O-Phospho-4-hydroxy-L-threonine => 2-Amino-3-oxo-4-phosphonooxybutyrate. O-Phospho-4-hydroxy-L-threonine + NAD+ <=> 2-Amino-3-oxo-4-phosphonooxybutyrate + NADH + H+ (R05681, EC 1.1.1.262). Catalysed by 4-hydroxythreonine-4-phosphate dehydrogenase: pdxA (BZ23_110).
5. 2-Amino-3-oxo-4-phosphonooxybutyrate => 3-Amino-2-oxopropyl phosphate. 2-Amino-3-oxo-4-phosphonooxybutyrate <=> 3-Amino-2-oxopropyl phosphate + CO2 (R07406, EC 1.1.1.262). Catalysed by 4-hydroxythreonine-4-phosphate dehydrogenase: pdxA.
6. 3-Amino-2-oxopropyl phosphate => Pyridoxine phosphate. 3-Amino-2-oxopropyl phosphate + 1-Deoxy-D-xylulose 5-phosphate <=> Pyridoxine phosphate + Orthophosphate + 2 H2O (R05838, EC 2.6.99.2). Catalysed by pyridoxine 5-phosphate synthase: pdxJ (BZ23_2470).
7. Pyridoxine phosphate => Pyridoxal phosphate. Pyridoxine phosphate + Oxygen <=> Hydrogen peroxide + Pyridoxal phosphate (R00278, EC 1.4.3.5). Catalysed by pyridoxamine 5'-phosphate oxidase: pdxH (BZ23_1853).

De novo pyrimidine biosynthesis, glutamine (+ PRPP) => UMP (module M00051, complete in this genome):
1. L-Glutamine => Carbamoyl phosphate. 2 ATP + L-Glutamine + HCO3- + H2O <=> 2 ADP + Orthophosphate + L-Glutamate + Carbamoyl phosphate (R00575, EC 6.3.5.5). Catalysed by carbamoyl-phosphate synthase large subunit: carB (BZ23_101); carbamoyl-phosphate synthase small subunit: carA (BZ23_100).
